One subsystem of Generated from BioCyc Pathway/Genome Database (bernardnguyen/RetSynth), a genome-scale metabolic model of an organism or community that the file does not name: 5 reactions and 2 genes.

1. RXN-8954
   GDP-4-dehydro-alpha-D-rhamnose + L-glutamate → GDP-(2S,3S,6R)-3-hydroxy-5-amino-6-methyl-3,6-dihydro-2H-pyran + 2-oxoglutarate + H2O + H+  (CCO-CYTOSOL)
   Genes: G-10352

2. RXN-15217
   H+ + GDP-(2S,3S,6R)-3-hydroxy-5-amino-6-methyl-3,6-dihydro-2H-pyran → GDP-(2S,3S,6R)-3-hydroxy-5-imino-6-methyloxane  (CCO-CYTOSOL)

3. RXN-15218
   GDP-(2S,3S,6R)-3-hydroxy-5-imino-6-methyloxane + H2O → GDP-4-dehydro-3,6-dideoxy-alpha-D-mannose + ammonium  (CCO-CYTOSOL)

4. RXN-8955-CPD-9391/NAD//CPD-9392/NADH/PROTON.35., EC 1.1.1.356
   GDP-4-dehydro-3,6-dideoxy-alpha-D-mannose + NADH + H+ → GDP-beta-L-colitose + NAD+  (CCO-CYTOSOL)
   Genes: G-10353

5. RXN-8955-CPD-9391/NADP//CPD-9392/NADPH/PROTON.37., EC 1.1.1.356
   GDP-4-dehydro-3,6-dideoxy-alpha-D-mannose + NADPH + H+ → GDP-beta-L-colitose + NADP+  (CCO-CYTOSOL)
   Genes: G-10353

Genes: G-10353, G-10352

Subsystem: PWY-5740, PWY-7323